One subsystem of 2702.338 (emmamglass/bacterialvaginosis_interactions), a genome-scale metabolic model of Gardnerella vaginalis: 6 reactions and 5 genes.
The model file names no subsystems; reactions are grouped by the subsystem or pathway that their identifiers have in BiGG, VMH, KEGG or MetaCyc, so a group may be only a fragment of its pathway.
Gene identifiers with a prefix, such as gva:HMPREF0424_1133, appear to be sequence matches in KEGG and can belong to other species.

1. 6-Methylthiopurine 5'-Monophosphate Ribonucleotide:Diphosphate Phospho-D-Ribosyltransferase, EC 2.4.2.8
   PRPP + 6-Methylmercaptopurine <-> 6-Methylthioinosine-5'-monophosphate + PPi + H+  (cytosol)
   Genes: gva:HMPREF0424_1133

2. 6-Thioinosine 5'-Monophosphate:Diphosphate Phospho-D-Ribosyltransferase, EC 2.4.2.8
   Mercaptopurine + PRPP <-> 6-Thioinosine 5'-monophosphate + PPi + H+  (cytosol)
   Genes: gva:HMPREF0424_1133

3. 6-thioinosine 5'-monophosphate:NAD+ oxidoreductase, EC 1.1.1.205
   H2O + NAD + 6-Thioinosine 5'-monophosphate <-> 6-Thioxanthine 5'-monophosphate + NADH + H+  (cytosol)
   Genes: gva:HMPREF0424_1082 or gva:HMPREF0424_0814

4. 6-Thioxanthine 5'-Monophosphate:L-Glutamine Amido-Ligase (Amp-Forming), EC 6.3.5.2
   H2O + ATP + L-Glutamine + 6-Thioxanthine 5'-monophosphate <-> 6-Thioguanosine monophosphate + PPi + AMP + L-Glutamate + 3 H+  (cytosol)
   Genes: gva:HMPREF0424_0626

5. 6-Thioguanosine Monophosphate:Diphosphate Phospho-D-Ribosyltransferase, EC 2.4.2.8
   Thioguanine + PRPP <-> 6-Thioguanosine monophosphate + PPi + H+  (cytosol)
   Genes: gva:HMPREF0424_1133

6. 5-fluorouridine:phosphate alpha-D-ribosyltransferase, EC 2.4.2.3
   Ribose 1-phosphate + 5-FU -> 5-Fluorouridine + Phosphate  (cytosol)
   Genes: atm:ANT_25940

Genes: gva:HMPREF0424_1133, gva:HMPREF0424_1082, gva:HMPREF0424_0814, atm:ANT_25940, gva:HMPREF0424_0626

Subsystem: Drug metabolism - other enzymes